One subsystem of Path2Models BMID000000141676, a genome-scale metabolic model of Pasteurella multocida (strain Pm70): 13 reactions and 9 genes.
The model assigns no subsystems; reactions are grouped by the KEGG pathway of their KEGG reaction, so a group may be only a fragment of its pathway. Arrows are two-way because the pipeline did not curate directions.

1. UDP-N-acetylmuramoyl-L-alanyl-D-glutamyl-meso-2,6-diaminoheptanedioate:D-alanyl-D-alanine ligase(ADP-forming), EC 6.3.2.10, 6.3.2.15
   H(+) + UDP-N-acetylmuramoyl-L-alanyl-D-glutamyl-6-carboxy-L-lysyl-D-alanyl-D-alanine + ADP + phosphate ⇌ UDP-N-acetylmuramoyl-L-alanyl-D-gamma-glutamyl-meso-2,6-diaminoheptanedioate(4-) + ATP + D-alanyl-D-alanine  (intracellular)
   Genes: PM0138

2. D-alanine:D-alanine ligase (ADP-forming), EC 6.3.2.4
   H(+) + D-alanyl-D-alanine + ADP + phosphate ⇌ 2 D-alanine zwitterion + ATP  (intracellular)
   Genes: PM0144

3. UDP-N-acetylmuramoyl-L-alanyl-D-glutamyl-L-lysine:alanyl-D-alanine ligase (ADP-forming), EC 6.3.2.10
   H(+) + ADP + UDP-N-acetyl-alpha-D-muramoyl-L-alanyl-gamma-D-glutamyl-L-lysyl-D-alanyl-D-alanine + phosphate ⇌ ATP + D-alanyl-D-alanine + UDP-N-acetylmuramoyl-L-alanyl-D-gamma-glutamyl-L-lysine(3-)  (intracellular)
   Genes: PM0138

4. UDP-N-acetylmuramoyl-L-alanyl-D-glutamate:(L)-meso-2,6-diaminoheptanedioate gamma-ligase (ADP-forming), EC 6.3.2.13
   H(+) + UDP-N-acetylmuramoyl-L-alanyl-D-gamma-glutamyl-meso-2,6-diaminoheptanedioate(4-) + ADP + phosphate ⇌ ATP + meso-2,6-diaminopimelic acid dizwitterion + UDP-N-acetylmuramoyl-L-alanyl-D-glutamate(4-)  (intracellular)
   Genes: PM0137

5. UDP-N-acetylmuramoyl-L-alanine:D-glutamate ligase(ADP-forming), EC 6.3.2.9
   H(+) + ADP + phosphate + UDP-N-acetylmuramoyl-L-alanyl-D-glutamate(4-) ⇌ UDP-N-acetylmuramoyl-L-alaninate(3-) + ATP + D-glutamate  (intracellular)
   Genes: PM0140

6. UDP-N-acetylmuramate:L-alanine ligase (ADP-forming), EC 6.3.2.8
   H(+) + UDP-N-acetylmuramoyl-L-alaninate(3-) + ADP + phosphate ⇌ ATP + L-alanine zwitterion + UDP-N-acetyl-alpha-D-muramate  (intracellular)
   Genes: PM0143

7. UDP-N-acetylmuramate:NADP+ oxidoreductase, EC 1.1.1.158
   H(+) + NADH(2-) + UDP-N-acetyl-3-O-(1-carboxylatovinyl)-alpha-D-glucosamine ⇌ UDP-N-acetyl-alpha-D-muramate + NAD(+)  (intracellular)
   Genes: PM1589

8. UDP-N-acetylmuramate:NADP+ oxidoreductase, EC 1.1.1.158
   H(+) + UDP-N-acetyl-3-O-(1-carboxylatovinyl)-alpha-D-glucosamine + NADPH ⇌ NADP(+) + UDP-N-acetyl-alpha-D-muramate  (intracellular)
   Genes: PM1589

9. UDP-N-acetyl-D-glucosamine:N-acetyl-alpha-D-muramyl(oyl-L-Ala-gamma-D-Glu-L-Lys-D-Ala-D-Ala)-diphosphoundecaprenol 4-beta-N-acetylglucosaminlytransferase, EC 2.4.1.227
   H(+) + undecaprenyldiphosphonato-N-acetyl-(N-acetylglucosaminyl)muramoyl-L-alanyl-gamma-D-glutamyl-L-lysyl-D-alanyl-D-alanine + UDP ⇌ undecaprenyldiphosphonato-N-acetylmuramoyl-L-alanyl-D-gamma-glutamyl-L-lysyl-D-alanyl-D-alanine + UDP-N-acetyl-alpha-D-glucosamine(2-)  (intracellular)
   Genes: PM0142

10. UDPMurAc(oyl-L-Ala-D-gamma-Glu-L-Lys-D-Ala-D-Ala):undecaprenyl-phosphate phospho-N-acetylmuramoyl-pentapeptide-transferase, EC 2.7.8.13
   undecaprenyldiphosphonato-N-acetylmuramoyl-L-alanyl-D-gamma-glutamyl-L-lysyl-D-alanyl-D-alanine + UMP(2-) ⇌ UDP-N-acetyl-alpha-D-muramoyl-L-alanyl-gamma-D-glutamyl-L-lysyl-D-alanyl-D-alanine + ditrans,octacis-undecaprenyl phosphate  (intracellular)
   Genes: PM0139

11. UDP-N-acetylmuramoyl-L-alanyl-gamma-D-glutamyl-meso-2,6-diaminopimeloyl-D-alanyl-D-alanine:undecaprenyl-phosphate phospho-N-acetylmuramoyl-pentapeptide-transferase, EC 2.7.8.13
   UDP-N-acetylmuramoyl-L-alanyl-D-glutamyl-6-carboxy-L-lysyl-D-alanyl-D-alanine + ditrans,octacis-undecaprenyl phosphate ⇌ N-acetylmuramoyl-L-alanyl-D-glutamyl-meso-2,6-diaminopimelyl-D-alanyl-D-alanine-diphosphoundecaprenol + UMP(2-)  (intracellular)
   Genes: PM0139

12. UDP-N-acetyl-D-glucosamine:undecaprenyl-diphospho-N-acetylmuramoyl-L-alanyl-gamma-D-glutamyl-meso-2,6-diaminopimeloyl-D-alanyl-D-alanine 4-beta-N-acetylglucosaminlytransferase, EC 2.4.1.227
   H(+) + N-acetylmuramoyl-L-alanyl-D-glutamyl-meso-2,6-diaminopimelyl-D-alanyl-D-alanine-diphosphoundecaprenyl-N-acetylglucosamine + UDP ⇌ N-acetylmuramoyl-L-alanyl-D-glutamyl-meso-2,6-diaminopimelyl-D-alanyl-D-alanine-diphosphoundecaprenol + UDP-N-acetyl-alpha-D-glucosamine(2-)  (intracellular)
   Genes: PM0142

13. Phosphoenolpyruvate:UDP-N-acetyl-D-glucosamine 1-carboxyvinyl-transferase, EC 2.5.1.7
   UDP-N-acetyl-alpha-D-glucosamine(2-) + phosphoenolpyruvate ⇌ UDP-N-acetyl-3-O-(1-carboxylatovinyl)-alpha-D-glucosamine + phosphate  (intracellular)
   Genes: PM0180

Subsystem: Peptidoglycan biosynthesis